AGORA2 Faecalibacterium prausnitzii M21 2: Pentose phosphate pathway
Organism: Faecalibacterium prausnitzii M21 2
14 reactions and 15 genes.

reaction | equation | compartment | EC | gene rule | PMID
5-dehydro-D-gluconate reductase | 5-Dehydro-D-gluconate + H+ + NADPH <=> D-gluconate + NADP+ | cytosol | 1.1.1.69 | g.1374.peg.19 or g.1374.peg.2772 | -
gluconokinase | ATP + D-gluconate => 6-Phospho-D-gluconate + ADP + H+ | cytosol | 2.7.1.12 | g.1374.peg.1885 or g.1374.peg.1885 | -
2-dehydro-3-deoxy-phosphogluconate aldolase | 2-Dehydro-3-deoxy-D-gluconate 6-phosphate => Glyceraldehyde 3-phosphate + Pyruvate | cytosol | 4.1.2.14 | - | -
2-Deoxy-D-ribose-5-phosphate acetaldehyde-lyase | 2-deoxy-D-ribose 5-phosphate(2-) <=> Acetaldehyde + Glyceraldehyde 3-phosphate | cytosol | 4.1.2.4 | g.1374.peg.1913 | -
Transketolase | alpha-D-Ribose 5-phosphate + D-xylulose 5-phosphate(2-) <=> Glyceraldehyde 3-phosphate + Sedoheptulose 7-phosphate | cytosol | 2.2.1.1 | 411485.1.500_44.peg or 411485.1.501_43.peg | -
Transketolase | D-Erythrose 4-phosphate + D-xylulose 5-phosphate(2-) <=> D-Fructose 6-phosphate + Glyceraldehyde 3-phosphate | cytosol | 2.2.1.1 | 411485.1.500_44.peg or 411485.1.501_43.peg | -
ATPSedoheptulose 7-phosphate 1-phosphotransferase | ATP + Sedoheptulose 7-phosphate => ADP + H+ + Sedoheptulose 1,7-bisphosphate | cytosol | 2.7.1.11 | g.1374.peg.459 or g.1374.peg.1237 | -
Sedoheptulose 1,7-bisphosphate D-glyceraldehyde-3-phosphate-lyase | Sedoheptulose 1,7-bisphosphate <=> Dihydroxyacetone phosphate + D-Erythrose 4-phosphate | cytosol | 4.1.2.13 | g.1374.peg.625 | -
Phosphopentomutase | alpha-D-Ribose 1-phosphate <=> alpha-D-Ribose 5-phosphate | cytosol | 5.4.2.-, 5.4.2.2, 5.4.2.7 | g.1374.peg.659 | -
Phosphoribosylpyrophosphate Synthetase | ATP + alpha-D-Ribose 5-phosphate <=> AMP + H+ + 5-Phospho-alpha-D-ribose 1-diphosphate | cytosol | 2.7.6.1 | g.1374.peg.1908 | -
Ribose-5-Phosphate Isomerase | alpha-D-Ribose 5-phosphate <=> D-ribulose 5-phosphate(2-) | cytosol | 5.3.1.6 | 411485.1.114_40.peg | -
Ribulose 5-Phosphate 3-Epimerase | D-ribulose 5-phosphate(2-) <=> D-xylulose 5-phosphate(2-) | cytosol | 5.1.3.1 | g.1374.peg.2541 or g.1374.peg.364 | -
D-Ribulokinase | ATP + D-ribulose => ADP + H+ + D-ribulose 5-phosphate(2-) | cytosol | 2.7.1.47 | g.1374.peg.446 | -
2-Deoxy-D-Ribose 1-Phosphate 1, 5-Phosphomutase Ec:5.4.2.7 | 2-Deoxy-D-ribose 1-phosphate <=> 2-deoxy-D-ribose 5-phosphate(2-) | cytosol | 5.4.2.7 | g.1374.peg.659 | -